One subsystem of modelColonErrors (franciscozorrilla/Chalmers-iGEM2018), a genome-scale metabolic model of an organism or community that the file does not name: 19 reactions.

reaction | equation | compartment | EC | gene rule | PMID
HMR 2114 | provitamin D3 -> vitamin D3 | cytosol | - | - | -
HMR_2115 | H+ + NADPH + O2 + vitamin D3 -> calcidiol + H2O + NADP+ | cytosol | 1.14.13.159 | - | -
HMR_2129 | calcidiol + H+ + NADPH + O2 -> 23s,25-dihydroxyvitamin D3 + H2O + NADP+ | cytosol | 1.14.13.- | - | -
HMR_2131 | 23s,25-dihydroxyvitamin D3 + H+ + NADH + O2 -> 23S,25,26-trihydroxyvitamin D3 + H2O + NAD+ | cytosol | 1.14.13.- | - | -
HMR_2133 | 23S,25,26-trihydroxyvitamin D3 + O2 -> 25-hydroxyvitamin D3-26,23-lactol + H2O2 | cytosol | 1.14.13.- | - | -
HMR_2135 | 25-hydroxyvitamin D3-26,23-lactol + O2 -> 25-hydroxyvitamin D3-26,23-lactone + H2O2 | cytosol | 1.14.13.- | - | -
HMR_2117 | H+ + NADPH + O2 + vitamin D3 -> calcidiol + H2O + NADP+ | mitochondria | 1.14.13.- | - | -
HMR_2130 | calcidiol + H+ + NADPH + O2 -> 23s,25-dihydroxyvitamin D3 + H2O + NADP+ | mitochondria | 1.14.13.- | - | -
HMR_2132 | 23s,25-dihydroxyvitamin D3 + H+ + NADH + O2 -> 23S,25,26-trihydroxyvitamin D3 + H2O + NAD+ | mitochondria | 1.14.13.- | - | -
HMR_2134 | 23S,25,26-trihydroxyvitamin D3 + O2 -> 25-hydroxyvitamin D3-26,23-lactol + H2O2 | mitochondria | 1.14.13.- | - | -
HMR_2136 | 25-hydroxyvitamin D3-26,23-lactol + O2 -> 25-hydroxyvitamin D3-26,23-lactone + H2O2 | mitochondria | 1.14.13.- | - | -
HMR_2138 | calcidiol + H+ + NADPH + O2 -> (24R)-24,25-dihydroxycalciol + H2O + NADP+ | mitochondria | 1.14.13.126 | - | -
HMR_8006 | (24R)-24,25-dihydroxycalciol + H+ + NADPH + O2 -> calcitetrol + H2O + NADP+ | mitochondria | - | - | -
HMR_2143 | calcitetrol + NADPH + O2 -> 24-oxo-1alpha,25-dihydroxyvitamin D3 + H+ + H2O + NADP+ | mitochondria | 1.14.13.- | - | -
HMR_2145 | 24-oxo-1alpha,25-dihydroxyvitamin D3 + H+ + NADPH + O2 -> 24-oxo-1alpha,23,25-trihydroxyvitamin D3 + H2O + NADP+ | mitochondria | 1.14.13.- | - | -
HMR_2139 | (24R)-24,25-dihydroxycalciol + H+ + NADH + O2 -> calcitetrol + H2O + NAD+ | cytosol | 1.14.13.126 | - | -
HMR_2142 | calcitetrol + NADPH + O2 -> 24-oxo-1alpha,25-dihydroxyvitamin D3 + H+ + H2O + NADP+ | cytosol | 1.14.13.- | - | -
HMR_2144 | 24-oxo-1alpha,25-dihydroxyvitamin D3 + H+ + NADPH + O2 -> 24-oxo-1alpha,23,25-trihydroxyvitamin D3 + H2O + NADP+ | cytosol | 1.14.13.- | - | -
HMR_7996 | H+ + NADPH + O2 + vitamin D2 -> 25-hydroxyvitamin D2 + H2O + NADP+ | mitochondria | 1.14.13.15 | - | -

Subsystem: Vitamin D metabolism